One subsystem of Prevotella_12 (cgj-tang/MAMBO_MCMC_run), a genome-scale metabolic model of an organism or community that the file does not name: 8 reactions and 5 genes.
The model file names no subsystems; reactions are grouped by the subsystem or pathway that their identifiers have in BiGG, VMH, KEGG or MetaCyc, so a group may be only a fragment of its pathway.

reaction | equation | compartment | EC | gene rule | PMID
ATP:D-tagatose-6-phosphate 1-phosphotransferase | ATP + D-Tagatose 6-phosphate <=> ADP + D-Tagatose 1,6-biphosphate | cytosol_0 | 2.7.1.11, 2.7.1.144, 2.7.1.56 | kb|g.2466.peg.2317 | -
UDPglucose 4-epimerase | UDP-glucose <=> UDP-galactose | cytosol_0 | 5.1.3.2 | kb|g.2466.peg.620 | -
UDP-D-galactopyranose furanomutase | UDP-galactose <=> UDP-D-galacto-1,4-furanose | cytosol_0 | 5.4.99.9 | kb|g.2466.peg.99 | -
rxn03838 | H2O + Manninotriose => Galactose + Melibiose | cytosol_0 | 3.2.1.22 | kb|g.2466.peg.2036 | -
ATP:D-galactose 1-phosphotransferase | ATP + Galactose <=> ADP + D-Galactose 1-phosphate | cytosol_0 | 2.7.1.6 | kb|g.2466.peg.1947 | -
alpha-D-Glucoside glucohydrolase | H2O + Melibiose <=> D-Glucose + Galactose | cytosol_0 | 3.2.1.22 | kb|g.2466.peg.2036 | -
a-galactosidase (stachyose) | H2O + Stachyose => Galactose + Melitose | cytosol_0 | 3.2.1.22 | kb|g.2466.peg.2036 | -
Raffinose galactohydrolase | H2O + Melitose => Sucrose + Galactose | cytosol_0 | 3.2.1.22 | kb|g.2466.peg.2036 | -

Genes: kb|g.2466.peg.99, kb|g.2466.peg.1947, kb|g.2466.peg.2317, kb|g.2466.peg.2036, kb|g.2466.peg.620

Subsystem: Galactose metabolism